Path2Models BMID000000140941: Arachidonic acid metabolism
Organism: Clostridium tetani (strain Massachusetts / E88)
1 reaction and 1 gene.
The model assigns no subsystems; reactions are grouped by the KEGG pathway of their KEGG reaction, so a group may be only a fragment of its pathway. Arrows are two-way because the pipeline did not curate directions.

reaction | equation | compartment | EC | gene rule | PMID
R05055 | H2O + leukotriene D4 <=> leukotriene E4(1-) + glycine | intracellular | 2.3.2.-, 2.3.2.2, 3.4.13.19, 3.4.14.6 | MetaCyc_GJAM_514_MONOMER | -